A KEGG organism pathway
Organism: Moritella viscosa (Prokaryotes > Bacteria > other Gammaproteobacteria > Moritella) (part 5 of 8)
The steps and any description are KEGG's general ones. This genome's genes are matched to them by orthology.

Reaction sequence 71 (genes listed for only part of it):
1) D-Ribulose 1,5-bisphosphate <=> 2-Phosphoglycolate + 3-Phospho-D-glycerate. Reaction R03140. No gene is listed for this step.
2) 2-Phosphoglycolate <=> Glycolate. 2-Phosphoglycolate + H2O <=> Glycolate + Orthophosphate (R01334, EC 3.1.3.18). Catalysed by phosphoglycolate phosphatase: gph (MVIS_4128).
3) Glycolate + Oxygen <=> Glyoxylate + Hydrogen peroxide. Reaction R00475. No gene is listed for this step.
4) Hydrogen peroxide => Oxygen. 2 Hydrogen peroxide <=> Oxygen + 2 H2O (R00009, EC 1.11.1.6). Catalysed by catalase: catA (MVIS_1748), katB (MVIS_2364), MVIS_2981.
5) From the product of step 3: Glyoxylate + L-Glutamate <=> 2-Oxoglutarate + Glycine. Glycine + 2-Oxoglutarate <=> Glyoxylate + L-Glutamate (R00372, EC 2.6.1.44, 2.6.1.-). Catalysed by alanine-glyoxylate transaminase / serine-glyoxylate transaminase / serine-pyruvate transaminase: MVIS_4262; 2-aminoadipate transaminase: MVIS_1348.
Alternative to step 5: Glyoxylate <=> Glycine. L-Alanine + Glyoxylate <=> Pyruvate + Glycine (R00369, EC 2.6.1.44, 2.6.1.-). Catalysed by alanine-glyoxylate transaminase / serine-glyoxylate transaminase / serine-pyruvate transaminase: MVIS_4262; 2-aminoadipate transaminase: MVIS_1348.
6) Glycine <=> L-Serine. 5,10-Methylenetetrahydrofolate + Glycine + H2O <=> Tetrahydrofolate + L-Serine (R00945, EC 2.1.2.1). Catalysed by glycine hydroxymethyltransferase: glyA (MVIS_3744).
7) L-Serine + Glyoxylate <=> Hydroxypyruvate + Glycine (R00588, EC 2.6.1.45). Catalysed by alanine-glyoxylate transaminase / serine-glyoxylate transaminase / serine-pyruvate transaminase: MVIS_4262.
8) Hydroxypyruvate <=> D-Glycerate. D-Glycerate + NAD+ <=> Hydroxypyruvate + NADH + H+ (R01388, EC 1.1.1.29). Catalysed by glycerate dehydrogenase: MVIS_1399.
9) D-Glycerate <=> 3-Phospho-D-glycerate. ATP + D-Glycerate <=> ADP + 3-Phospho-D-glycerate (R01514, EC 2.7.1.31). Catalysed by D-glycerate 3-kinase: MVIS_2387, MVIS_2664.
10) From the product of step 7: Glycine <=> Ammonia. Reaction R01221 (gcvP, MVIS_1211, lpdA, gcvT, gcvH), as in step 4 of reaction sequence 41.

Reaction sequence 72 (genes listed for only part of it):
1) Malonyl-[acyl-carrier protein] <=> Malonyl-[acp] methyl ester. S-Adenosyl-L-methionine + Malonyl-[acyl-carrier protein] <=> S-Adenosyl-L-homocysteine + Malonyl-[acp] methyl ester (R09543, EC 2.1.1.197). Catalysed by malonyl-CoA O-methyltransferase: bioC (MVIS_1927).
2) Malonyl-[acp] methyl ester <=> 3-Ketoglutaryl-[acp] methyl ester. Malonyl-[acp] methyl ester + Malonyl-[acyl-carrier protein] <=> 3-Ketoglutaryl-[acp] methyl ester + CO2 + Acyl-carrier protein (R10115, EC 2.3.1.179, 2.3.1.41). Catalysed by 3-oxoacyl-[acyl-carrier-protein] synthase I: MVIS_1500, fabB; 3-oxoacyl-[acyl-carrier-protein] synthase II: MVIS_1503, fabF.
3) 3-Ketoglutaryl-[acp] methyl ester <=> 3-Hydroxyglutaryl-[acp] methyl ester. 3-Ketoglutaryl-[acp] methyl ester + NADPH + H+ <=> 3-Hydroxyglutaryl-[acp] methyl ester + NADP+ (R10116, EC 1.1.1.100). Catalysed by 3-oxoacyl-[acyl-carrier protein] reductase: fabG, MVIS_1537, MVIS_2072.
4) 3-Hydroxyglutaryl-[acp] methyl ester <=> Enoylglutaryl-[acp] methyl ester. 3-Hydroxyglutaryl-[acp] methyl ester <=> Enoylglutaryl-[acp] methyl ester + H2O (R10117, EC 4.2.1.59). Catalysed by 3-hydroxyacyl-[acyl-carrier-protein] dehydratase: fabZ.
5) Enoylglutaryl-[acp] methyl ester <=> Glutaryl-[acp] methyl ester. Reaction R10118. No gene is listed for this step.
6) Glutaryl-[acp] methyl ester <=> 3-Ketopimeloyl-[acp] methyl ester. Glutaryl-[acp] methyl ester + Malonyl-[acyl-carrier protein] <=> 3-Ketopimeloyl-[acp] methyl ester + CO2 + Acyl-carrier protein (R10119, EC 2.3.1.179, 2.3.1.41). Catalysed by 3-oxoacyl-[acyl-carrier-protein] synthase I: MVIS_1500, fabB; 3-oxoacyl-[acyl-carrier-protein] synthase II: MVIS_1503, fabF.
7) 3-Ketopimeloyl-[acp] methyl ester <=> 3-Hydroxypimeloyl-[acp] methyl ester. 3-Ketopimeloyl-[acp] methyl ester + NADPH + H+ <=> 3-Hydroxypimeloyl-[acp] methyl ester + NADP+ (R10120, EC 1.1.1.100). Catalysed by 3-oxoacyl-[acyl-carrier protein] reductase: fabG, MVIS_1537, MVIS_2072.
8) 3-Hydroxypimeloyl-[acp] methyl ester <=> Enoylpimeloyl-[acp] methyl ester. 3-Hydroxypimeloyl-[acp] methyl ester <=> Enoylpimeloyl-[acp] methyl ester + H2O (R10121, EC 4.2.1.59). Catalysed by 3-hydroxyacyl-[acyl-carrier-protein] dehydratase: fabZ.
9) Enoylpimeloyl-[acp] methyl ester <=> Pimeloyl-[acyl-carrier protein] methyl ester. Reaction R10122. No gene is listed for this step.
10) Pimeloyl-[acyl-carrier protein] methyl ester <=> Pimeloyl-[acyl-carrier protein]. Pimeloyl-[acyl-carrier protein] methyl ester + H2O <=> Pimeloyl-[acyl-carrier protein] + Methanol (R09725, EC 3.1.1.85). Catalysed by pimeloyl-[acyl-carrier protein] methyl ester esterase: bioH (MVIS_4266).

Reaction sequence 73 (genes listed for only part of it):
1) Sulfur-carrier protein <=> Adenylyl-[sulfur-carrier protein]. Reaction R07459. No gene is listed for this step.
2) Adenylyl-[sulfur-carrier protein] <=> Thiocarboxy-[sulfur-carrier protein]. [Enzyme]-S-sulfanylcysteine + Adenylyl-[sulfur-carrier protein] + Reduced acceptor <=> AMP + Thiocarboxy-[sulfur-carrier protein] + [Enzyme]-cysteine + Acceptor (R07461, EC 2.8.1.4). Catalysed by tRNA uracil 4-sulfurtransferase: thiI (MVIS_0592).
3) New starting compound: L-Tyrosine <=> Iminoglycine. L-Tyrosine + S-Adenosyl-L-methionine + Reduced acceptor <=> Iminoglycine + 4-Cresol + 5'-Deoxyadenosine + L-Methionine + Acceptor (R10246, EC 4.1.99.19). Catalysed by 2-iminoacetate synthase: thiH (MVIS_0226).
4) 1-Deoxy-D-xylulose 5-phosphate + Iminoglycine + Thiocarboxy-[sulfur-carrier protein] <=> 2-[(2R,5Z)-2-Carboxy-4-methylthiazol-5(2H)-ylidene]ethyl phosphate. 1-Deoxy-D-xylulose 5-phosphate + Iminoglycine + Thiocarboxy-[sulfur-carrier protein] <=> 2-[(2R,5Z)-2-Carboxy-4-methylthiazol-5(2H)-ylidene]ethyl phosphate + Sulfur-carrier protein + 2 H2O (R10247, EC 2.8.1.10). Catalysed by thiazole synthase: thiG (MVIS_0225).
5) 2-[(2R,5Z)-2-Carboxy-4-methylthiazol-5(2H)-ylidene]ethyl phosphate <=> 2-(2-Carboxy-4-methylthiazol-5-yl)ethyl phosphate. Reaction R09977. No gene is listed for this step.
6) New starting compound: Aminoimidazole ribotide <=> 4-Amino-2-methyl-5-(phosphooxymethyl)pyrimidine. Aminoimidazole ribotide + S-Adenosyl-L-methionine <=> 4-Amino-2-methyl-5-(phosphooxymethyl)pyrimidine + 5'-Deoxyadenosine + L-Methionine + Formate + CO (R03472, EC 4.1.99.17). Catalysed by phosphomethylpyrimidine synthase: thiC (MVIS_0221).
7) 4-Amino-2-methyl-5-(phosphooxymethyl)pyrimidine <=> 4-Amino-5-hydroxymethyl-2-methylpyrimidine diphosphate. ATP + 4-Amino-2-methyl-5-(phosphooxymethyl)pyrimidine <=> ADP + 4-Amino-5-hydroxymethyl-2-methylpyrimidine diphosphate (R04509, EC 2.7.4.7). Catalysed by hydroxymethylpyrimidine/phosphomethylpyrimidine kinase: thiD (MVIS_1664); hydroxymethylpyrimidine kinase / phosphomethylpyrimidine kinase / thiamine-phosphate diphosphorylase: thiE (MVIS_0222).
8) 4-Amino-5-hydroxymethyl-2-methylpyrimidine diphosphate + 2-(2-Carboxy-4-methylthiazol-5-yl)ethyl phosphate <=> Thiamin monophosphate. 4-Amino-5-hydroxymethyl-2-methylpyrimidine diphosphate + 2-(2-Carboxy-4-methylthiazol-5-yl)ethyl phosphate <=> Thiamin monophosphate + Diphosphate + CO2 (R10712, EC 2.5.1.3). Catalysed by hydroxymethylpyrimidine kinase / phosphomethylpyrimidine kinase / thiamine-phosphate diphosphorylase: thiE.
9) Thiamin monophosphate <=> Thiamin diphosphate. ATP + Thiamin monophosphate <=> ADP + Thiamin diphosphate (R00617, EC 2.7.4.16). Catalysed by thiamine-monophosphate kinase: thiL (MVIS_3735).

Reaction sequence 74 (genes listed for only part of it):
1) GTP <=> Formamidopyrimidine nucleoside triphosphate. Reaction R00428 (folE), as in step 1 of reaction sequence 4.
2) Formamidopyrimidine nucleoside triphosphate <=> 2,5-Diaminopyrimidine nucleoside triphosphate. Reaction R05046 (folE), as in step 2 of reaction sequence 4.
3) 2,5-Diaminopyrimidine nucleoside triphosphate <=> 2,5-Diamino-6-(5'-triphosphoryl-3',4'-trihydroxy-2'-oxopentyl)-amino-4-oxopyrimidine. Reaction R05048 (folE), as in step 3 of reaction sequence 4.
4) 2,5-Diamino-6-(5'-triphosphoryl-3',4'-trihydroxy-2'-oxopentyl)-amino-4-oxopyrimidine <=> 7,8-Dihydroneopterin 3'-triphosphate. Reaction R04639 (folE), as in step 4 of reaction sequence 4.
5) 7,8-Dihydroneopterin 3'-triphosphate <=> 6-Carboxy-5,6,7,8-tetrahydropterin. Reaction R09959. No gene is listed for this step.
6) 6-Carboxy-5,6,7,8-tetrahydropterin <=> 7-Carboxy-7-carbaguanine. 6-Carboxy-5,6,7,8-tetrahydropterin <=> 7-Carboxy-7-carbaguanine + Ammonia (R10002, EC 4.3.99.3). Catalysed by 7-carboxy-7-deazaguanine synthase: MVIS_2374.
7) 7-Carboxy-7-carbaguanine <=> 7-Cyano-7-carbaguanine. 2 ATP + Ammonia + 7-Carboxy-7-carbaguanine <=> 2 AMP + 2 Diphosphate + 7-Cyano-7-carbaguanine (R09978, EC 6.3.4.20). Catalysed by 7-cyano-7-deazaguanine synthase: queC (MVIS_1407).
8) 7-Cyano-7-carbaguanine <=> 7-Aminomethyl-7-carbaguanine. 7-Aminomethyl-7-carbaguanine + 2 NADP+ <=> 7-Cyano-7-carbaguanine + 2 NADPH + 2 H+ (R07605, EC 1.7.1.13). Catalysed by 7-cyano-7-deazaguanine reductase: queF (MVIS_3865).

Reaction sequence 75 (genes listed for only part of it):
1) Xanthine <=> Urate. Reaction R02103 (MVIS_1309, MVIS_1310), as in step 7 of reaction sequence 27.
2) Urate <=> 5-Hydroxyisourate. Reaction R02106 or R09514. No gene is listed for this step.
3) 5-Hydroxyisourate <=> 5-Hydroxy-2-oxo-4-ureido-2,5-dihydro-1H-imidazole-5-carboxylate. 5-Hydroxyisourate + H2O <=> 5-Hydroxy-2-oxo-4-ureido-2,5-dihydro-1H-imidazole-5-carboxylate (R06601, EC 3.5.2.17). Catalysed by 5-hydroxyisourate hydrolase: MVIS_1327.
4) 5-Hydroxy-2-oxo-4-ureido-2,5-dihydro-1H-imidazole-5-carboxylate <=> (S)-Allantoin. 5-Hydroxy-2-oxo-4-ureido-2,5-dihydro-1H-imidazole-5-carboxylate <=> (S)-Allantoin + CO2 (R06604, EC 4.1.1.97). Catalysed by 2-oxo-4-hydroxy-4-carboxy-5-ureidoimidazoline decarboxylase: MVIS_1325.
5) (S)-Allantoin <=> Allantoate. (S)-Allantoin + H2O <=> Allantoate (R02425, EC 3.5.2.5). Catalysed by allantoinase: MVIS_1326.
6) Allantoate <=> Urea. Allantoate + H2O <=> (S)-Ureidoglycolate + Urea (R02422, EC 3.5.3.4). Catalysed by allantoicase: MVIS_1324.

Reaction sequence 76 (genes listed for only part of it):
1) Sedoheptulose 7-phosphate <=> D-glycero-beta-D-manno-Heptose 7-phosphate (R05645, EC 5.3.1.28). Catalysed by D-sedoheptulose 7-phosphate isomerase: gmhA (MVIS_0701).
2) D-glycero-beta-D-manno-Heptose 7-phosphate <=> D-glycero-beta-D-manno-Heptose 1,7-bisphosphate. ATP + D-glycero-beta-D-manno-Heptose 7-phosphate <=> ADP + D-glycero-beta-D-manno-Heptose 1,7-bisphosphate (R05646, EC 2.7.1.167). Catalysed by D-beta-D-heptose 7-phosphate kinase / D-beta-D-heptose 1-phosphate adenosyltransferase: hldE (MVIS_0154).
3) D-glycero-beta-D-manno-Heptose 1,7-bisphosphate <=> D-glycero-beta-D-manno-Heptose 1-phosphate. D-glycero-beta-D-manno-Heptose 1,7-bisphosphate + H2O <=> D-glycero-beta-D-manno-Heptose 1-phosphate + Orthophosphate (R05647, EC 3.1.3.82). Catalysed by D-glycero-D-manno-heptose 1,7-bisphosphate phosphatase: gmhB (MVIS_0624).
4) D-glycero-beta-D-manno-Heptose 1-phosphate <=> ADP-D-glycero-beta-D-manno-heptose. ATP + D-glycero-beta-D-manno-Heptose 1-phosphate <=> Diphosphate + ADP-D-glycero-beta-D-manno-heptose (R05644, EC 2.7.7.70). Catalysed by D-beta-D-heptose 7-phosphate kinase / D-beta-D-heptose 1-phosphate adenosyltransferase: hldE.
5) ADP-D-glycero-beta-D-manno-heptose <=> ADP-L-glycero-beta-D-manno-heptose. Reaction R05176. No gene is listed for this step.

Reaction sequence 77 (genes listed for only part of it):
1) Tetrahydrofolate <=> 5,10-Methylenetetrahydrofolate. Reaction R00945 (glyA), as in step 6 of reaction sequence 71.
2) 5,10-Methylenetetrahydrofolate <=> 5,10-Methenyltetrahydrofolate. 5,10-Methylenetetrahydrofolate + NADP+ <=> 5,10-Methenyltetrahydrofolate + NADPH (R01220, EC 1.5.1.5). Catalysed by methylenetetrahydrofolate dehydrogenase (NADP+) / methenyltetrahydrofolate cyclohydrolase: folD (MVIS_3037).
3) 5,10-Methenyltetrahydrofolate <=> 10-Formyltetrahydrofolate. 5,10-Methenyltetrahydrofolate + H2O <=> 10-Formyltetrahydrofolate + H+ (R01655, EC 3.5.4.9). Catalysed by methylenetetrahydrofolate dehydrogenase (NADP+) / methenyltetrahydrofolate cyclohydrolase: folD.
4) 10-Formyltetrahydrofolate <=> Tetrahydrofolate. Reaction R00943. No gene is listed for this step.

Reaction sequence 78 (genes listed for only part of it):
1) Pyruvate <=> (R)-2-Methylmalate. Reaction R07399. No gene is listed for this step.
2) (R)-2-Methylmalate <=> 2-Methylmaleate. (R)-2-Methylmalate <=> 2-Methylmaleate + H2O (R03896, EC 4.2.1.35). Catalysed by 3-isopropylmalate/(R)-2-methylmalate dehydratase large subunit: leuC; 3-isopropylmalate/(R)-2-methylmalate dehydratase small subunit: leuD.
3) 2-Methylmaleate <=> D-erythro-3-Methylmalate. 2-Methylmaleate + H2O <=> D-erythro-3-Methylmalate (R03898, EC 4.2.1.35). Catalysed by 3-isopropylmalate/(R)-2-methylmalate dehydratase large subunit: leuC; 3-isopropylmalate/(R)-2-methylmalate dehydratase small subunit: leuD.
4) D-erythro-3-Methylmalate <=> 2-Oxobutanoate. 2-Oxobutanoate + CO2 + NADH + H+ <=> D-erythro-3-Methylmalate + NAD+ (R00994, EC 1.1.1.85). Catalysed by 3-isopropylmalate dehydrogenase: leuB.

Reaction sequence 79 (genes listed for only part of it):
1) L-Methionine <=> S-Adenosyl-L-methionine. Orthophosphate + Diphosphate + S-Adenosyl-L-methionine <=> ATP + L-Methionine + H2O (R00177, EC 2.5.1.6). Catalysed by S-adenosylmethionine synthetase: metK (MVIS_3597).
2) S-Adenosyl-L-methionine <=> S-Adenosyl-L-homocysteine. Reaction R10404. No gene is listed for this step.
3) S-Adenosyl-L-homocysteine <=> S-Ribosyl-L-homocysteine. S-Adenosyl-L-homocysteine + H2O <=> S-Ribosyl-L-homocysteine + Adenine (R00194, EC 3.2.2.9). Catalysed by adenosylhomocysteine nucleosidase: mtnN (MVIS_3510).
4) S-Ribosyl-L-homocysteine <=> L-Homocysteine. S-Ribosyl-L-homocysteine <=> (S)-4,5-Dihydroxypentane-2,3-dione + L-Homocysteine (R01291, EC 4.4.1.21). Catalysed by S-ribosylhomocysteine lyase: luxS (MVIS_0487).
5) L-Homocysteine <=> L-Cystathionine. Reaction R10305. No gene is listed for this step.
6) L-Cystathionine <=> L-Cysteine. Reaction R01001. No gene is listed for this step.

Reaction sequence 80 (genes listed for only part of it):
1) 5-(2-Hydroxyethyl)-4-methylthiazole <=> 4-Methyl-5-(2-phosphooxyethyl)thiazole. Reaction R04448. No gene is listed for this step.
2) New starting compound: 4-Amino-5-hydroxymethyl-2-methylpyrimidine <=> 4-Amino-2-methyl-5-(phosphooxymethyl)pyrimidine. ATP + 4-Amino-5-hydroxymethyl-2-methylpyrimidine <=> ADP + 4-Amino-2-methyl-5-(phosphooxymethyl)pyrimidine (R03471, EC 2.7.1.49). Catalysed by hydroxymethylpyrimidine/phosphomethylpyrimidine kinase: thiD; hydroxymethylpyrimidine kinase / phosphomethylpyrimidine kinase / thiamine-phosphate diphosphorylase: thiE.
3) 4-Amino-2-methyl-5-(phosphooxymethyl)pyrimidine <=> 4-Amino-5-hydroxymethyl-2-methylpyrimidine diphosphate. Reaction R04509 (thiD, thiE), as in step 7 of reaction sequence 73.
4) 4-Amino-5-hydroxymethyl-2-methylpyrimidine diphosphate + 4-Methyl-5-(2-phosphooxyethyl)thiazole <=> Thiamin monophosphate. 4-Amino-5-hydroxymethyl-2-methylpyrimidine diphosphate + 4-Methyl-5-(2-phosphooxyethyl)thiazole <=> Diphosphate + Thiamin monophosphate (R03223, EC 2.5.1.3). Catalysed by hydroxymethylpyrimidine kinase / phosphomethylpyrimidine kinase / thiamine-phosphate diphosphorylase: thiE.

Reaction sequence 81 (genes listed for only part of it):
1) D-Fructose 6-phosphate <=> D-Mannose 6-phosphate. Reaction R00772. No gene is listed for this step.
2) D-Mannose 6-phosphate <=> D-Mannose 1-phosphate (R01818, EC 5.4.2.8). Catalysed by phosphomannomutase: MVIS_3259, rfbB (MVIS_3762).
3) D-Mannose 1-phosphate <=> GDP-mannose. GTP + D-Mannose 1-phosphate <=> Diphosphate + GDP-mannose (R00885, EC 2.7.7.13). Catalysed by mannose-1-phosphate guanylyltransferase: manC (MVIS_3764).
4) GDP-mannose <=> GDP-4-dehydro-6-deoxy-D-mannose. Reaction R00888 (gmd), as in step 1 of reaction sequence 60.
5) GDP-4-dehydro-6-deoxy-D-mannose <=> GDP-4-amino-4,6-dideoxy-alpha-D-mannose. Reaction R10460. No gene is listed for this step.

Reaction sequence 82 (genes listed for only part of it):
1) Dimethylallyl diphosphate + Isopentenyl diphosphate <=> Geranyl diphosphate. Dimethylallyl diphosphate + Isopentenyl diphosphate <=> Diphosphate + Geranyl diphosphate (R01658, EC 2.5.1.1). Catalysed by farnesyl diphosphate synthase: ispA (MVIS_3732).
2) Geranyl diphosphate + Isopentenyl diphosphate <=> trans,trans-Farnesyl diphosphate. Geranyl diphosphate + Isopentenyl diphosphate <=> Diphosphate + trans,trans-Farnesyl diphosphate (R02003, EC 2.5.1.10). Catalysed by farnesyl diphosphate synthase: ispA.
3) trans,trans-Farnesyl diphosphate + Isopentenyl diphosphate <=> Geranylgeranyl diphosphate. Reaction R02061. No gene is listed for this step.

Reaction sequence 83 (genes listed for only part of it):
1) L-Arginine <=> Agmatine. Reaction R00566. No gene is listed for this step.
2) Agmatine <=> Putrescine. Reaction R01157. No gene is listed for this step.
3) New starting compound: S-Adenosyl-L-methionine <=> S-Adenosylmethioninamine. S-Adenosyl-L-methionine + H+ <=> S-Adenosylmethioninamine + CO2 (R00178, EC 4.1.1.50). Catalysed by S-adenosylmethionine decarboxylase: MVIS_3101.
4) S-Adenosylmethioninamine + Putrescine <=> Spermidine. S-Adenosylmethioninamine + Putrescine <=> 5'-Methylthioadenosine + Spermidine (R01920, EC 2.5.1.16). Catalysed by spermidine synthase: MVIS_3102.

Reaction sequence 84 (genes listed for only part of it):
1) Triacylglycerol <=> 1,2-Diacyl-sn-glycerol. Triacylglycerol + H2O <=> 1,2-Diacyl-sn-glycerol + Fatty acid (R02250, EC 3.1.1.3). Catalysed by triacylglycerol lipase: MVIS_0685, lipA2 (MVIS_2460), lipA (MVIS_2462), lip (MVIS_3209), lip (MVIS_3727).
2) 1,2-Diacyl-sn-glycerol <=> 1-Acylglycerol. 1,2-Diacyl-sn-glycerol + H2O <=> 1-Acylglycerol + Fatty acid (R02687, EC 3.1.1.3). Catalysed by triacylglycerol lipase: MVIS_0685, lipA2, lipA, lip.
3) 1-Acylglycerol <=> Glycerol. Reaction R01351. No gene is listed for this step.

Reaction sequence 85 (genes listed for only part of it):
1) UDP-N-acetyl-alpha-D-glucosamine <=> N-Acetyl-D-mannosamine. UDP-N-acetyl-alpha-D-glucosamine + H2O <=> N-Acetyl-D-mannosamine + UDP (R00414, EC 3.2.1.183). Catalysed by UDP-N-acetylglucosamine 2-epimerase (hydrolysing): MVIS_3781.
2) N-Acetyl-D-mannosamine <=> N-Acetylneuraminate. N-Acetylneuraminate + Orthophosphate <=> N-Acetyl-D-mannosamine + Phosphoenolpyruvate + H2O (R01804, EC 2.5.1.56). Catalysed by N-acetylneuraminate synthase: siaC (MVIS_3782).
3) N-Acetylneuraminate <=> CMP-N-acetylneuraminate. Reaction R01117. No gene is listed for this step.

Reaction sequence 86 (genes listed for only part of it):
1) Sedoheptulose 7-phosphate <=> D-glycero-alpha-D-manno-Heptose 7-phosphate (R09769, EC 5.3.1.28). Catalysed by D-sedoheptulose 7-phosphate isomerase: gmhA.
2) D-glycero-alpha-D-manno-Heptose 7-phosphate <=> D-glycero-alpha-D-manno-Heptose 1,7-bisphosphate. Reaction R09770. No gene is listed for this step.
3) D-glycero-alpha-D-manno-Heptose 1,7-bisphosphate <=> D-glycero-alpha-D-manno-Heptose 1-phosphate. D-glycero-alpha-D-manno-Heptose 1,7-bisphosphate + H2O <=> D-glycero-alpha-D-manno-Heptose 1-phosphate + Orthophosphate (R09771, EC 3.1.3.83). Catalysed by D-glycero-D-manno-heptose 1,7-bisphosphate phosphatase: gmhB.
4) D-glycero-alpha-D-manno-Heptose 1-phosphate <=> GDP-D-glycero-alpha-D-manno-heptose. Reaction R09772. No gene is listed for this step.

Further reactions:
3-Hydroxypropionyl-CoA <=> Propenoyl-CoA. 3-Hydroxypropionyl-CoA <=> Propenoyl-CoA + H2O (R03045, EC 4.2.1.17). Catalysed by 3-hydroxyacyl-CoA dehydrogenase / enoyl-CoA hydratase / 3-hydroxybutyryl-CoA epimerase: fadJ, MVIS_2361; 3-hydroxyacyl-CoA dehydrogenase / enoyl-CoA hydratase / 3-hydroxybutyryl-CoA epimerase / enoyl-CoA isomerase: fadB.
Propenoyl-CoA <=> Propanoyl-CoA. Propanoyl-CoA + NADP+ <=> Propenoyl-CoA + NADPH + H+ (R00919, EC 1.3.1.-). Catalysed by acrylyl-CoA reductase (NADPH): MVIS_0379.
2-Hydroxymuconate <=> gamma-Oxalocrotonate (R03966, EC 5.3.2.6). Catalysed by 4-oxalocrotonate tautomerase: MVIS_2413.
Acetaldehyde <=> Acetyl-CoA. Acetaldehyde + CoA + NAD+ <=> Acetyl-CoA + NADH + H+ (R00228, EC 1.2.1.10). Catalysed by acetaldehyde dehydrogenase / alcohol dehydrogenase: adhE (MVIS_3119).
2-Hydroxy-5-methyl-cis,cis-muconate <=> 2-Oxo-5-methyl-cis-muconate (R05389, EC 5.3.2.6). Catalysed by 4-oxalocrotonate tautomerase: MVIS_2413.
3-Oxo-OPC8-CoA <=> OPC6-CoA. OPC6-CoA + Acetyl-CoA <=> CoA + 3-Oxo-OPC8-CoA (R07891, EC 2.3.1.16). Catalysed by acetyl-CoA acyltransferase: fadI, fadA.
3-Oxo-OPC6-CoA <=> OPC4-CoA. OPC4-CoA + Acetyl-CoA <=> CoA + 3-Oxo-OPC6-CoA (R07895, EC 2.3.1.16). Catalysed by acetyl-CoA acyltransferase: fadI, fadA.
3-Oxo-OPC4-CoA <=> (+)-7-Isojasmonic acid CoA. (+)-7-Isojasmonic acid CoA + Acetyl-CoA <=> CoA + 3-Oxo-OPC4-CoA (R07899, EC 2.3.1.16). Catalysed by acetyl-CoA acyltransferase: fadI, fadA.
2-Oxoglutarate <=> L-Glutamate. L-Glutamate + NADP+ + H2O <=> 2-Oxoglutarate + Ammonia + NADPH + H+ (R00248, EC 1.4.1.13). Catalysed by glutamate synthase (NADPH) large chain: gltB (MVIS_3507); glutamate synthase (NADPH) small chain: gltD (MVIS_3508).
5'-Methylthioadenosine <=> 5-Methylthio-D-ribose. 5'-Methylthioadenosine + H2O <=> Adenine + 5-Methylthio-D-ribose (R01401, EC 3.2.2.9). Catalysed by adenosylhomocysteine nucleosidase: mtnN.
5'-Methylthioadenosine <=> S-Methyl-5-thio-D-ribose 1-phosphate. 5'-Methylthioadenosine + Orthophosphate <=> Adenine + S-Methyl-5-thio-D-ribose 1-phosphate (R01402, EC 2.4.2.28). Catalysed by purine-nucleoside/S-methyl-5'-thioadenosine phosphorylase / adenosine deaminase: MVIS_3925.
4-Methylthio-2-oxobutanoic acid <=> L-Methionine. 4-Methylthio-2-oxobutanoic acid + L-Glutamate <=> L-Methionine + 2-Oxoglutarate (R07396, EC 2.6.1.57). Catalysed by aromatic-amino-acid transaminase: aspC.
(S)-3-Hydroxy-3-methylglutaryl-CoA <=> (R)-Mevalonate. (R)-Mevalonate + CoA + 2 NADP+ <=> (S)-3-Hydroxy-3-methylglutaryl-CoA + 2 NADPH + 2 H+ (R02082, EC 1.1.1.34). Catalysed by hydroxymethylglutaryl-CoA reductase (NADPH): hmgA (MVIS_1670).
trans-Anhydromevalonate 5-phosphate <=> Isopentenyl phosphate. trans-Anhydromevalonate 5-phosphate <=> Isopentenyl phosphate + CO2 (R12895, EC 4.1.1.126). Catalysed by flavin prenyltransferase: MVIS_3793.
(S)-2-Hydroxyglutarate <=> 2-Oxoglutarate. (S)-2-Hydroxyglutarate + Quinone <=> 2-Oxoglutarate + Hydroquinone (R12217, EC 1.1.5.13). Catalysed by (S)-2-hydroxyglutarate dehydrogenase: MVIS_1196.
L-Lysine <=> D-Lysine (R00460, EC 5.1.1.10). Catalysed by amino-acid racemase: MVIS_2520; amino-acid racemase: alr (MVIS_2349).
L-2-Aminoadipate 6-semialdehyde <=> L-2-Aminoadipate (R13037). Catalysed by L-aminoadipate-semialdehyde dehydrogenase: MVIS_2508.
L-2-Aminoadipate <=> 2-Oxoadipate. L-2-Aminoadipate + 2-Oxoglutarate <=> 2-Oxoadipate + L-Glutamate (R01939, EC 2.6.1.39). Catalysed by 2-aminoadipate transaminase: MVIS_1348.
Uridine <=> alpha-D-Ribose 1-phosphate. Uridine + Orthophosphate <=> Uracil + alpha-D-Ribose 1-phosphate (R01876, EC 2.4.2.2, 2.4.2.3). Catalysed by uridine phosphorylase: udp (MVIS_1590); purine/pyrimidine-nucleoside phosphorylase: MVIS_2547.
5-Carboxy-2-pentenoyl-CoA <=> (3S)-3-Hydroxyadipyl-CoA. 5-Carboxy-2-pentenoyl-CoA + H2O <=> (3S)-3-Hydroxyadipyl-CoA (R06942, EC 4.2.1.17). Catalysed by 3-hydroxyacyl-CoA dehydrogenase / enoyl-CoA hydratase / 3-hydroxybutyryl-CoA epimerase: fadJ, MVIS_2361; 3-hydroxyacyl-CoA dehydrogenase / enoyl-CoA hydratase / 3-hydroxybutyryl-CoA epimerase / enoyl-CoA isomerase: fadB.
(3S)-3-Hydroxyadipyl-CoA <=> 3-Oxoadipyl-CoA. (3S)-3-Hydroxyadipyl-CoA + NAD+ <=> 3-Oxoadipyl-CoA + NADH + H+ (R06941, EC 1.1.1.35). Catalysed by 3-hydroxyacyl-CoA dehydrogenase / enoyl-CoA hydratase / 3-hydroxybutyryl-CoA epimerase: fadJ, MVIS_2361; 3-hydroxyacyl-CoA dehydrogenase / enoyl-CoA hydratase / 3-hydroxybutyryl-CoA epimerase / enoyl-CoA isomerase: fadB.
3-Oxoadipyl-CoA <=> Succinyl-CoA. Succinyl-CoA + Acetyl-CoA <=> CoA + 3-Oxoadipyl-CoA (R00829, EC 2.3.1.16). Catalysed by acetyl-CoA acyltransferase: fadI, fadA.
Coproporphyrin III <=> Fe-coproporphyrin III. Fe-coproporphyrin III + 2 H+ <=> Coproporphyrin III + Fe2+ (R11329, EC 4.99.1.9). Catalysed by protoporphyrin/coproporphyrin ferrochelatase: hemH.
Pyruvate <=> L-Alanine. L-Alanine + 2-Oxoglutarate <=> Pyruvate + L-Glutamate (R00258, EC 2.6.1.2). Catalysed by alanine-synthesizing transaminase: MVIS_3394.
N-Acetyl-L-citrulline <=> L-Citrulline. N-Acetyl-L-citrulline + H2O <=> Acetate + L-Citrulline (R09107, EC 3.5.1.16). Catalysed by acetylornithine deacetylase: argE.
Anthraniloyl-CoA <=> 2-Methylquinolin-4-ol. Anthraniloyl-CoA + 2 Malonyl-CoA <=> 2-Methylquinolin-4-ol + 3 CO2 + 3 CoA (R12049, EC 2.3.1.-). Catalysed by acyl carrier protein: MVIS_1488, MVIS_1489, acpP (MVIS_2127).
Indoleglycerol phosphate <=> Indole. Indoleglycerol phosphate <=> Indole + D-Glyceraldehyde 3-phosphate (R02340, EC 4.2.1.20). Catalysed by tryptophan synthase alpha chain: trpA; tryptophan synthase beta chain: trpB.
Nitric oxide <=> Nitrous oxide. 2 Nitric oxide + 2 Ferrocytochrome c + 2 H+ <=> Nitrous oxide + 2 Ferricytochrome c + H2O (R00294, EC 1.7.2.5). Catalysed by nitric oxide reductase subunit B: MVIS_0531.
Acetate <=> Acetyl-CoA. ATP + Acetate + CoA <=> AMP + Diphosphate + Acetyl-CoA (R00235, EC 6.2.1.1). Catalysed by acetyl-CoA synthetase: acs (MVIS_0361).
5,10-Methylenetetrahydrofolate <=> 5-Methyltetrahydrofolate. 5-Methyltetrahydrofolate + NAD+ <=> 5,10-Methylenetetrahydrofolate + NADH + H+ (R07168, EC 1.5.1.54). Catalysed by methylenetetrahydrofolate reductase (NADH): metF (MVIS_4311).
L-4-Hydroxyphenylglycine + L-Arginine + L-Serine <=> Nocardicin G. 5 ATP + 3 L-4-Hydroxyphenylglycine + L-Arginine + L-Serine + H2O <=> 5 AMP + 5 Diphosphate + Nocardicin G + L-4-Hydroxyphenylglycyl-L-arginine (R10880). Catalysed by MbtH protein: MVIS_0630.
2-Dehydro-3-deoxy-6-phospho-D-gluconate <=> D-Glyceraldehyde 3-phosphate + Pyruvate (R05605, EC 4.1.2.14). Catalysed by 2-dehydro-3-deoxyphosphogluconate aldolase / (4S)-4-hydroxy-2-oxoglutarate aldolase: MVIS_4126.
L-Lysine <=> Cadaverine. L-Lysine <=> Cadaverine + CO2 (R00462, EC 4.1.1.18). Catalysed by lysine decarboxylase: cadA (MVIS_4400).
Thiamin monophosphate <=> Thiamine. Thiamin monophosphate + H2O <=> Thiamine + Orthophosphate (R02135, EC 3.1.3.1, 3.1.3.100). Catalysed by alkaline phosphatase: MVIS_1896; ribosome biogenesis GTPase / thiamine phosphate phosphatase: rsgA1 (MVIS_0391).
UDP-N-acetyl-alpha-D-glucosamine <=> UDP-2-acetamido-2,6-dideoxy-beta-L-arabino-hexos-4-ulose. UDP-N-acetyl-alpha-D-glucosamine <=> UDP-2-acetamido-2,6-dideoxy-beta-L-arabino-hexos-4-ulose + H2O (R09697, EC 4.2.1.115). Catalysed by UDP-N-acetylglucosamine 4,6-dehydratase: MVIS_3754.
Starch <=> Maltodextrin. Starch + n H2O <=> (n+1) Maltodextrin (R11261, EC 3.2.1.68). Catalysed by isoamylase: MVIS_3207.
L-Threonine <=> 2-Oxobutanoate. L-Threonine <=> 2-Oxobutanoate + Ammonia (R00996, EC 4.3.1.19). Catalysed by threonine dehydratase: ilvA (MVIS_4367).
(Gal)1 (GlcNAc)2 (S)1 <=> (Gal)1 (GlcNAc)1 (S)1. G13074 + H2O <=> G01391 + N-Acetyl-D-glucosamine (R07809, EC 3.2.1.52). Catalysed by hexosaminidase: chb (MVIS_2240).
(Gal)1 (GlcNAc)2 (S)2 <=> (Gal)1 (GlcNAc)1 (S)1. G13073 + H2O <=> G01391 + N-Acetyl-D-glucosamine 6-sulfate (R07810, EC 3.2.1.52). Catalysed by hexosaminidase: chb.
N-Acetyl-D-mannosamine 6-phosphate <=> N-Acetylneuraminate 9-phosphate. N-Acetylneuraminate 9-phosphate + Orthophosphate <=> N-Acetyl-D-mannosamine 6-phosphate + Phosphoenolpyruvate + H2O (R04435, EC 2.5.1.56). Catalysed by N-acetylneuraminate synthase: siaC.
Ammonia <=> L-Glutamine. ATP + L-Glutamate + Ammonia <=> ADP + Orthophosphate + L-Glutamine (R00253, EC 6.3.1.2). Catalysed by glutamine synthetase: glnA (MVIS_0096), glnA (MVIS_1724).
Pseudaminic acid <=> CMP-pseudaminic acid. Pseudaminic acid + CTP <=> CMP-pseudaminic acid + Diphosphate (R09843, EC 2.7.7.81). Catalysed by pseudaminic acid cytidylyltransferase: neuA (MVIS_3752).
(2R)-3-Sulfolactate <=> 3-Sulfopyruvate. (2R)-3-Sulfolactate + NAD+ <=> 3-Sulfopyruvate + NADH + H+ (R07136, EC 1.1.1.37). Catalysed by malate dehydrogenase: mdh.
L-Aspartate 4-semialdehyde <=> L-2,4-Diaminobutanoate. L-Glutamate + L-Aspartate 4-semialdehyde <=> 2-Oxoglutarate + L-2,4-Diaminobutanoate (R06977, EC 2.6.1.76). Catalysed by diaminobutyrate-2-oxoglutarate transaminase: rhbA (MVIS_2443).
O-Phospho-L-homoserine <=> L-Threonine. O-Phospho-L-homoserine + H2O <=> L-Threonine + Orthophosphate (R01466, EC 4.2.3.1). Catalysed by threonine synthase: thrC (MVIS_0831).
Reduced FMN <=> FMN. Reduced FMN + NAD+ <=> FMN + NADH + H+ (R05705, EC 1.5.1.41). Catalysed by NAD(P)H-flavin reductase: fre (MVIS_0040).
1-Dephospho-KDO2-lipid A <=> 1-PEtN-KDO2-lipid A. Phosphatidylethanolamine + 1-Dephospho-KDO2-lipid A <=> Diacylglycerol + 1-PEtN-KDO2-lipid A (R12202, EC 2.7.8.43). Catalysed by lipid A ethanolaminephosphotransferase: MVIS_3966.
4'-Dephosphorylated 1-PEtN-KDO-lipid A <=> H. pylori KDO-lipid A. 4'-Dephosphorylated 1-PEtN-KDO-lipid A + H2O <=> H. pylori KDO-lipid A + (R)-3-(Tetradecanoyloxy)hexadecanoic acid (R12204, EC 3.1.1.-). Catalysed by lipid A 3-O-deacylase: MVIS_2549.
L-Serine <=> Pyruvate. L-Serine <=> Pyruvate + Ammonia (R00220, EC 4.3.1.17, 4.3.1.19). Catalysed by L-serine dehydratase: MVIS_3437, MVIS_3467; threonine dehydratase: ilvA.

This pathway is Metabolic pathways - Moritella viscosa.
KEGG pathway mvs01100
